Pathway: DNA replication - Shewanella sp. Arc9-LZ
KEGG pathway shea03030
Organism: Shewanella sp. Arc9-LZ (Prokaryotes > Bacteria > other Gammaproteobacteria > Shewanella)
Projected from a reference pathway through KEGG orthologs, so not all of it need apply to this organism.
Class: Genetic Information Processing > Replication and repair

Genes
- GUY17_08135: 3'-5' exonuclease [K02342; EC 2.7.7.7]
- GUY17_09540: 3'-5' exonuclease [K02342; EC 2.7.7.7]
- dnaQ (GUY17_11800): (GenBank) DNA polymerase III subunit epsilon [K02342; EC 2.7.7.7]
- GUY17_21080: 3'-5' exonuclease [K02342; EC 2.7.7.7]
- dnaE (GUY17_13960): (GenBank) DNA polymerase III subunit alpha [K02337; EC 2.7.7.7]
- GUY17_08040: DNA polymerase III subunit gamma/tau [K02343; EC 2.7.7.7]
- holB (GUY17_11975): (GenBank) DNA polymerase III subunit delta' [K02341; EC 2.7.7.7]
- holA (GUY17_16695): (GenBank) DNA polymerase III subunit delta [K02340; EC 2.7.7.7]
- GUY17_04990: DNA polymerase III subunit chi [K02339; EC 2.7.7.7]
- dnaN (GUY17_00010): (GenBank) DNA polymerase III subunit beta [K02338; EC 2.7.7.7]
- dnaB (GUY17_17815): (GenBank) replicative DNA helicase [K02314; EC 5.6.2.3]
- GUY17_16015: DNA primase [K02316; EC 2.7.7.101]
- GUY17_19235: single-stranded DNA-binding protein [K03111]
- GUY17_03730: ribonuclease HI [K03469; EC 3.1.26.4]
- rnhA (GUY17_11805): (GenBank) ribonuclease HI [K03469; EC 3.1.26.4]
- rnhB (GUY17_13965): (GenBank) ribonuclease HII [K03470; EC 3.1.26.4]
- polA (GUY17_20385): (GenBank) DNA polymerase I [K02335; EC 2.7.7.7]
- ligA (GUY17_07770): (GenBank) NAD-dependent DNA ligase LigA [K01972; EC 6.5.1.2]
